Cardiolipin Biosynthesis CL(22:5(7Z,10Z,13Z,16Z,19Z)/18:4(6Z,9Z,12Z,15Z)/14:0/20:3(11Z,14Z,17Z)) (SMP0244834)

Organism: Homo sapiens
Category: Metabolite Pathway / Metabolic

Summary
Cardiolipin (CL) is an important component of the inner mitochondrial membrane where it constitutes about 20% of the total lipid composition. It is essential for the optimal function of numerous enzymes that are involved in mitochondrial energy metabolism (Wikipedia). Cardiolipin biosynthesis occurs mainly in the mitochondria, but there also exists an alternative synthesis route for CDP-diacylglycerol that takes place in the endoplasmic reticulum. This second route may supplement this pathway. All membrane-localized enzymes are coloured dark green in the image. First, dihydroxyacetone phosphate (or glycerone phosphate) from glycolysis is used by the cytosolic enzyme glycerol-3-phosphate dehydrogenase [NAD(+)] to synthesize sn-glycerol 3-phosphate. Second, the mitochondrial outer membrane enzyme glycerol-3-phosphate acyltransferase esterifies an acyl-group to the sn-1 position of sn-glycerol 3-phosphate to form 1-acyl-sn-glycerol 3-phosphate (lysophosphatidic acid or LPA). Third, the enzyme 1-acyl-sn-glycerol-3-phosphate acyltransferase converts LPA into phosphatidic acid (PA or 1,2-diacyl-sn-glycerol 3-phosphate) by esterifying an acyl-group to the sn-2 position of the glycerol backbone. PA is then transferred to the inner mitochondrial membrane to continue cardiolipin synthesis. Fourth, magnesium-dependent phosphatidate cytidylyltransferase catalyzes the conversion of PA into CDP-diacylglycerol. Fifth, CDP-diacylglycerol--glycerol-3-phosphate 3-phosphatidyltransferase synthesizes phosphatidylglycerophosphate (PGP). Sixth, phosphatidylglycerophosphatase and protein-tyrosine phosphatase dephosphorylates PGP to form phosphatidylglycerol (PG). Last, cardiolipin synthase catalyzes the synthesis of cardiolipin by transferring a phosphatidyl group from a second CDP-diacylglycerol to PG. It requires a divalent metal cation cofactor.

Reactions among these elements
1. Dihydroxyacetone phosphate + NADH => Glycerol 3-phosphate + NAD; catalysed by Glycerol-3-phosphate dehydrogenase [NAD(+)], cytoplasmic (GPD1)
2. Clupanodonoyl-CoA + Glycerol 3-phosphate => Coenzyme A + LysoPA(22:5(7Z,10Z,13Z,16Z,19Z)/0:0); catalysed by Glycerol-3-phosphate acyltransferase (GPAM)

Proteins
Glycerol-3-phosphate dehydrogenase [NAD(+)], cytoplasmic (GPD1, P21695); 1-Acyl-sn-glycerol-3-phosphate acyltransferase epsilon (AGPAT5, Q9NUQ2); Phosphatidate cytidylyltransferase 2 (CDS2, O95674); CDP-diacylglycerol--glycerol-3-phosphate 3-phosphatidyltransferase, mitochondrial (PGS1, Q32NB8); Phosphatidylglycerophosphatase and protein-tyrosine phosphatase 1 (PTPMT1, Q8WUK0); Cardiolipin synthase (CRLS1, Q9UJA2); Glycerol-3-phosphate acyltransferase

Genes in the diagram
GPAM

Metabolites
Clupanodonoyl-CoA; Coenzyme A; Cytidine monophosphate; Cytidine triphosphate; Dihydroxyacetone phosphate; Glycerol 3-phosphate; Hydrogen Ion; LysoPA(22:5(7Z,10Z,13Z,16Z,19Z)/0:0); NAD; NADH; PA(22:5(7Z,10Z,13Z,16Z,19Z)/18:4(6Z,9Z,12Z,15Z)); PG(16:0/16:0); Phosphate; Pyrophosphate; Stearidonoyl-CoA; Water

References
PMID 16678169, PMID 21173190, PMID 22409430, PMID 16460752, PMID 24549054, PMID 7772607, PMID 14702039, PMID 17974005